AGORA2 Escherichia coli O157 H7 str 2149: Urea cycle
Organism: Escherichia coli O157 H7 str 2149
7 reactions and 7 genes.

1. N-acetylglutamate synthase, EC 2.3.1.1
   Acetyl-CoA + L-glutamate => N-acetyl-L-glutamate(2-) + CoA + H+  (cytosol)
   Genes: A4C44_RS05325

2. Acetylornithine deacetylase, reversible, EC 3.5.1.14, 3.5.1.16
   N(2)-acetyl-L-ornithine + H2O <=> Acetate + Ornithine  (cytosol)
   Genes: A4C44_RS26385

3. ornithine carbamoyltransferase, EC 2.1.3.3
   Carbamoyl phosphate + Ornithine <=> L-citrulline + H+ + phosphate  (cytosol)
   Genes: A4C44_RS24695

4. Ornithine Decarboxylase, EC 4.1.1.17
   H+ + Ornithine => CO2 + Putrescine  (cytosol)
   Genes: A4C44_RS20240 or A4C44_RS04450

5. Spermidine Synthase, EC 2.5.1.16
   S-Adenosylmethioninamine + Putrescine => 5-Methylthioadenosine + H+ + Spermidine  (cytosol)
   Genes: A4C44_RS23320

6. N-acetyl-g-glutamyl-phosphate reductase, EC 1.2.1.38
   2-acetamido-5-oxopentanoate + NADP+ + phosphate <=> N-acetyl-L-gamma-glutamyl phosphate(3-) + H+ + NADPH  (cytosol)
   Genes: A4C44_RS26380

7. L-Glutamate 5-Semialdehyde Dehydratase (Spontaneous)
   L-Glutamate 5-semialdehyde => 1-Pyrroline-5-carboxylate + H2O + H+  (cytosol)